A KEGG organism pathway
Organism: Tissierella sp. Yu-01 (Prokaryotes > Bacteria > other Bacillota > Tissierella)
Derived from the reference map by orthology, which does not show that the pathway is active here.

Genes:
  P3962_02390: 16S ribosomal RNA [K01977]
  P3962_04775: 16S ribosomal RNA [K01977]
  P3962_06155: 16S ribosomal RNA [K01977]
  P3962_06395: 16S ribosomal RNA [K01977]
  P3962_08120: 16S ribosomal RNA [K01977]
  P3962_08190: 16S ribosomal RNA [K01977]
  P3962_11385: 16S ribosomal RNA [K01977]
  P3962_02395: 23S ribosomal RNA [K01980]
  P3962_04765: 23S ribosomal RNA [K01980]
  P3962_06150: 23S ribosomal RNA [K01980]
  P3962_06390: 23S ribosomal RNA [K01980]
  P3962_08115: 23S ribosomal RNA [K01980]
  P3962_08180: 23S ribosomal RNA [K01980]
  P3962_11395: 23S ribosomal RNA [K01980]
  rrf (P3962_02400): 5S ribosomal RNA [K01985]
  rrf (P3962_04760): 5S ribosomal RNA [K01985]
  rrf (P3962_06145): 5S ribosomal RNA [K01985]
  rrf (P3962_06385): 5S ribosomal RNA [K01985]
  rrf (P3962_08110): 5S ribosomal RNA [K01985]
  rrf (P3962_08175): 5S ribosomal RNA [K01985]
  rrf (P3962_11400): 5S ribosomal RNA [K01985]
  P3962_03960: bifunctional 4-hydroxy-3-methylbut-2-enyl diphosphate reductase/30S ribosomal protein S1 [K02945]
  rpsB (P3962_04210): 30S ribosomal protein S2 [K02967]
  rpsC (P3962_07800): 30S ribosomal protein S3 [K02982]
  rpsD (P3962_05130): 30S ribosomal protein S4 [K02986]
  rpsD (P3962_07695): 30S ribosomal protein S4 [K02986]
  rpsE (P3962_07745): 30S ribosomal protein S5 [K02988]
  rpsF (P3962_11545): 30S ribosomal protein S6 [K02990]
  rpsG (P3962_07850): 30S ribosomal protein S7 [K02992]
  rpsH (P3962_07760): 30S ribosomal protein S8 [K02994]
  rpsI (P3962_07655): 30S ribosomal protein S9 [K02996]
  rpsJ (P3962_07835): 30S ribosomal protein S10 [K02946]
  rpsK (P3962_07700): 30S ribosomal protein S11 [K02948]
  rpsL (P3962_07855): 30S ribosomal protein S12 [K02950]
  rpsM (P3962_07705): 30S ribosomal protein S13 [K02952]
  P3962_07765: type Z 30S ribosomal protein S14 [K02954]
  rpsO (P3962_04130): 30S ribosomal protein S15 [K02956]
  rpsP (P3962_04270): 30S ribosomal protein S16 [K02959]
  rpsQ (P3962_07785): 30S ribosomal protein S17 [K02961]
  rpsR (P3962_11555): 30S ribosomal protein S18 [K02963]
  rpsS (P3962_07810): 30S ribosomal protein S19 [K02965]
  rpsT (P3962_02965): 30S ribosomal protein S20 [K02968]
  rpsU (P3962_03040): 30S ribosomal protein S21 [K02970]
  rplA (P3962_07885): 50S ribosomal protein L1 [K02863]
  rplB (P3962_07815): 50S ribosomal protein L2 [K02886]
  rplC (P3962_07830): 50S ribosomal protein L3 [K02906]
  rplD (P3962_07825): 50S ribosomal protein L4 [K02926]
  rplE (P3962_07770): 50S ribosomal protein L5 [K02931]
  rplF (P3962_07755): 50S ribosomal protein L6 [K02933]
  P3962_07860: ribosomal L7Ae/L30e/S12e/Gadd45 family protein [K07590]
  rplI (P3962_11570): 50S ribosomal protein L9 [K02939]
  rplJ (P3962_07880): 50S ribosomal protein L10 [K02864]
  rplK (P3962_07890): 50S ribosomal protein L11 [K02867]
  rplL (P3962_07875): 50S ribosomal protein L7/L12 [K02935]
  rplM (P3962_07660): 50S ribosomal protein L13 [K02871]
  rplN (P3962_07780): 50S ribosomal protein L14 [K02874]
  rplO (P3962_07735): 50S ribosomal protein L15 [K02876]
  rplP (P3962_07795): 50S ribosomal protein L16 [K02878]
  rplQ (P3962_07685): 50S ribosomal protein L17 [K02879]
  rplR (P3962_07750): 50S ribosomal protein L18 [K02881]
  rplS (P3962_04250): 50S ribosomal protein L19 [K02884]
  rplT (P3962_04845): 50S ribosomal protein L20 [K02887]
  rplU (P3962_02805): 50S ribosomal protein L21 [K02888]
  rplV (P3962_07805): 50S ribosomal protein L22 [K02890]
  rplW (P3962_07820): 50S ribosomal protein L23 [K02892]
  rplX (P3962_07775): 50S ribosomal protein L24 [K02895]
  P3962_12215: 50S ribosomal protein L25 [K02897]
  rpmA (P3962_02815): 50S ribosomal protein L27 [K02899]
  rpmB (P3962_04370): 50S ribosomal protein L28 [K02902]
  rpmC (P3962_07790): 50S ribosomal protein L29 [K02904]
  rpmD (P3962_07740): 50S ribosomal protein L30 [K02907]
  rpmE (P3962_13250): 50S ribosomal protein L31 [K02909]
  rpmF (P3962_04315): 50S ribosomal protein L32 [K02911]
  rpmG (P3962_07905): 50S ribosomal protein L33 [K02913]
  rpmH (P3962_11325): 50S ribosomal protein L34 [K02914]
  rpmI (P3962_04850): 50S ribosomal protein L35 [K02916]
  rpmJ (P3962_07710): 50S ribosomal protein L36 [K02919]

The pathway described above: Ribosome - Tissierella sp. Yu-01
KEGG pathway tis03010
Class: Genetic Information Processing > Translation
